A KEGG organism pathway
Organism: Trichoderma reesei QM6a (Eukaryotes > Fungi > Ascomycetes > Sordariomycetes)
Projected from a reference pathway through KEGG orthologs, so not all of it need apply to this organism.

## Interactions and regulation (reference wiring, genes placed by orthology)
- Sirolimus (JAN/USAN/INN) is linked to TRIREDRAFT_121610 [MTOR] (relation type not given).
- TRIREDRAFT_121610 [MTOR] activates the complex of TRIREDRAFT_34079 [SNRPD3] + TRIREDRAFT_79441 [SIN3A].
- TRIREDRAFT_123636 [WSC]/TRIREDRAFT_77577 [WSC] indirectly activates pkc1.
- pkc1 activates TRIREDRAFT_3830 [BCK1] by phosphorylation.
- TRIREDRAFT_3830 [BCK1] activates mkk1 by phosphorylation.
- mkk1 activates tmk2 by phosphorylation.
- TRIREDRAFT_70943 [SLN1] indirectly inhibits TRIREDRAFT_124302 [SSK1].
- TRIREDRAFT_124302 [SSK1] indirectly activates TRIREDRAFT_80186 [PBS2].
- TRIREDRAFT_80186 [PBS2] activates tmk3 by phosphorylation.
- tmk3 indirectly activates kc2a group (kc2a, ckb1, ckb2, TRIREDRAFT_5127 [CSNK2A]).
- TRIREDRAFT_108082 [FIS1] activates TRIREDRAFT_57508 [DNM1L].
- The complex of TRIREDRAFT_73760 [MDM34] + TRIREDRAFT_78027 [MDM10] + TRIREDRAFT_82523 [MMM1] activates TRIREDRAFT_57508 [DNM1L].

## Genes
- TRIREDRAFT_121610: phosphatidylinositol 3-kinase-like protein [K07203; EC 2.7.11.1]
- TRIREDRAFT_34079: hypothetical protein [K11088]
- TRIREDRAFT_79441: hypothetical protein [K11644]
- TRIREDRAFT_62986: hypothetical protein [K08955; EC 3.4.24.-]
- TRIREDRAFT_123636: hypothetical protein [K11244]
- TRIREDRAFT_77577: hypothetical protein [K11244]
- pkc1 (TRIREDRAFT_2526): protein kinase [K02677; EC 2.7.11.13]
- TRIREDRAFT_3830: protein kinase [K11229; EC 2.7.11.25]
- mkk1 (TRIREDRAFT_21168): map kinase [K08294; EC 2.7.12.2]
- tmk2 (TRIREDRAFT_82351): mitogen activated protein kinase 2 [K04464; EC 2.7.11.24]
- TRIREDRAFT_70943: histidine kinase [K11231; EC 2.7.13.3]
- TRIREDRAFT_124302: response regulator receiver [K11233]
- TRIREDRAFT_80186: map kinase [K11227; EC 2.7.12.2]
- tmk3 (TRIREDRAFT_45018): mitogen activated protein kinase [K04441; EC 2.7.11.24]
- TRIREDRAFT_5127: casein kinase II, alpha subunit [K03097; EC 2.7.11.1]
- kc2a (TRIREDRAFT_79503): alpha subunit of casein kinase [K03097; EC 2.7.11.1]
- ckb1 (TRIREDRAFT_124117): casein kinase II, beta subunit [K03115]
- ckb2 (TRIREDRAFT_45841): casein kinase II, regulatory subunit [K03115]
- TRIREDRAFT_108082: hypothetical protein [K17969]
- TRIREDRAFT_57508: dynamin-like protein [K17065; EC 3.6.5.5]
- TRIREDRAFT_73760: hypothetical protein [K17775]
- TRIREDRAFT_78027: hypothetical protein [K17774]
- TRIREDRAFT_82523: hypothetical protein [K17764]
- TRIREDRAFT_67420: microtubule-associated protein [K08341]
- TRIREDRAFT_123313: hypothetical protein [K08269; EC 2.7.11.1]
- TRIREDRAFT_21135: hypothetical protein [K19717]
- TRIREDRAFT_74030: hypothetical protein [K19708; EC 3.1.3.16, 3.1.3.43]
- TRIREDRAFT_72459: phosphatidylinositol-4-phosphate 5-kinase [K00889; EC 2.7.1.68]
- TRIREDRAFT_4847: hypothetical protein [K18191]
- TRIREDRAFT_110362: DNA polymerase gamma [K02332; EC 2.7.7.7]
- TRIREDRAFT_81259: hypothetical protein [K17800]
- TRIREDRAFT_52665: hypothetical protein [K11841; EC 3.4.19.12]

This pathway is Mitophagy - yeast - Trichoderma reesei QM6a.
KEGG pathway tre04139
Class: Cellular Processes > Transport and catabolism

Mitophagy, which refers to the selective elimination of impaired or excessive mitochondria, is considered to be the main mechanism for mitochondria quality and quantity control. In yeast, oxidative stress or inhibition of TOR induces expression of Agt32, the indispensable mitochondrial outer membrane receptor. Direct phosphorylation of Atg32 by CK2 triggers mitophagy, and two mitogen-activated protein kinase (MAPK) signal transduction pathways are also important in this process. Atg11 is an adaptor protein for selective autophagy, and recruits the cargo to the phagophore assembly site (PAS), where the autophagosome is generated. Then Atg32-Atg8 interaction enhances the formation of the autophagosome surrounding the mitochondria, which finally fuses with vacuoles for degradation. Atg32-Atg11 interaction may also be regulated by Yme1-mediated processing of Atg32, as well as by mitochondrial fission machinery. Some factors have been suggested to positively or negatively regulate the mitophagy via different mechanisms, including Atg1, Atg33, Mss4, Fmc1, Mdm38, Mip1, and Ubp3-Bre5 deubiquitination complex.
